AGORA2 Lactococcus garvieae LG9: Nucleotide interconversion
Organism: Lactococcus garvieae LG9
62 reactions and 48 genes.
Reactions are grouped by the subsystem they have in other AGORA2 strains.

- AMP + ATP ⇌ 2 ADP in the cytoplasm. Adenylate Kinase (EC 2.7.4.3), encoded by 1091039.4.9_17.peg. Rhea 12976; KEGG R00127; MetaNetX MNXR95450.
- AMP + GTP ⇌ ADP + GDP in the cytoplasm. Adentylate Kinase (GTP) (EC 2.7.4.10, 2.7.4.4), encoded by 1091039.4.9_17.peg. MetaNetX MNXR95452.
- ATP → 3,5-cyclic AMP(1-) + Diphosphate in the cytoplasm. Adenylate Cyclase (EC 4.6.1.1), encoded by I6G86_RS00650 [WP_003133845.1] or KS5_RS0100265 or KS5_RS0100265 or I6G86_RS00650 [WP_003133845.1]. Rhea 15392; KEGG R00089; MetaNetX MNXR95444.
- Adenosine + ATP → ADP + AMP + H+ in the cytoplasm. Adenosine Kinase (EC 2.7.1.20, 2.7.1.74), encoded by WP_003134016.1 or KS5_RS0106710. Rhea 20827; KEGG R00185; MetaNetX MNXR95456.
- ADPribose + H2O → AMP + 2 H+ + alpha-D-Ribose 5-phosphate in the cytoplasm. ADPribose Diphosphatase (EC 3.6.1.13), encoded by I6G86_RS07925 [WP_004257950.1] or KS5_RS0107110 or KS5_RS0102080 or WP_003133452.1. MetaNetX MNXR95480.
- H2O + adenosine 3,5-bismonophosphate(4-) → AMP + phosphate in the cytoplasm. 3, 5-Bisphosphate Nucleotidase (EC 3.1.3.7, 3.1.3.97), no gene assigned. Rhea 10043; KEGG R00188; MetaNetX MNXR96321.
- ATP + Cytidine → ADP + CMP + H+ in the cytoplasm. ATPcytidine 5-Phosphotransferase (EC 2.7.1.213, 2.7.1.48), encoded by KS5_RS0105970 or udk [WP_003135541.1]. Rhea 24677; KEGG R00513; MetaNetX MNXR97041.
- Cytidine + GTP → CMP + GDP + H+ in the cytoplasm. cytidine kinase (GTP) (EC 2.7.1.213, 2.7.1.48), encoded by KS5_RS0105970 or udk [WP_003135541.1]. Rhea 28165; KEGG R00517; MetaNetX MNXR97042.
- ATP + CMP ⇌ ADP + CDP in the cytoplasm. Cytidylate Kinase (CMP) (EC 2.7.4.14, 2.7.4.25), encoded by KS5_RS0104595 or WP_019299838.1. Rhea 11603; KEGG R00512; MetaNetX MNXR97047.
- AMP + CTP ⇌ ADP + CDP in the cytoplasm. adenylate kinase (CTP), encoded by 1091039.4.9_17.peg.
- ATP + CDP ⇌ ADP + CTP in the cytoplasm. Nucleoside-Diphosphate Kinase (ATP:CDP) (EC 2.7.4.6), encoded by KS5_RS0103620 or WP_004257430.1. Rhea 25240; KEGG R00570; MetaNetX MNXR101936.
- CTP + Reduced thioredoxin → dCTP + H2O + Oxidized thioredoxin in the cytoplasm. ribonucleoside-triphosphate reductase (CTP) (EC 1.17.4.2), encoded by KS5_RS0110725. KEGG R02022; MetaNetX MNXR104076.
- AMP + dCTP ⇌ ADP + dCDP in the cytoplasm. adenylate kinase (dCTP), encoded by 1091039.4.9_17.peg.
- ATP + dCMP ⇌ ADP + dCDP in the cytoplasm. Cytidylate Kinase (dCMP) (EC 2.7.4.13, 2.7.4.14, 2.7.4.25), encoded by WP_019299838.1 or KS5_RS0104595. Rhea 25097; KEGG R01665; MetaNetX MNXR97053.
- ATP + dCDP ⇌ ADP + dCTP in the cytoplasm. Nucleoside-Diphosphate Kinase (ATP:dCDP) (EC 2.7.4.6), encoded by KS5_RS0103620 or WP_004257430.1. Rhea 27681; KEGG R02326; MetaNetX MNXR101939.
- CDP + Reduced thioredoxin → dCDP + H2O + Oxidized thioredoxin in the cytoplasm. Ribonucleoside-Diphosphate Reductase (CDP) (EC 1.17.4.1), encoded by KS5_RS0107400 and KS5_RS0107395 and KS5_RS0107390. KEGG R02024; MetaNetX MNXR104064.
- 2-deoxyadenosine + H2O + H+ → Deoxyinosine + Ammonium in the cytoplasm. Deoxyadenosine Deaminase (EC 3.5.4.4), encoded by WP_003133253.1 or KS5_RS0110595. Rhea 28193; KEGG R02556; MetaNetX MNXR97076.
- ATP + 2-deoxyadenosine → ADP + dAMP(2-) + H+ in the cytoplasm. Deoxyadenosine Kinase (EC 2.7.1.145, 2.7.1.74, 2.7.1.76), encoded by (KS5_RS0102030 or KS5_RS0104235) and (WP_019299361.1 or KS5_RS0102030 or WP_003133439.1 or KS5_RS0104235). Rhea 23455; KEGG R02089; MetaNetX MNXR97079.
- ATP + dAMP(2-) ⇌ ADP + dADP in the cytoplasm. ATP:AMP Phosphotransferase Ec:2.7.4.11, encoded by KS5_RS0100045 or I6G86_RS00945 [WP_003133767.1]. MetaNetX MNXR68634.
- AMP + dATP ⇌ ADP + dADP in the cytoplasm. adenylate kinase (dATP), encoded by 1091039.4.9_17.peg.
- dATP + GMP ⇌ dADP + GDP in the cytoplasm. guanylate kinase (GMPdATP) (EC 2.7.4.8), encoded by KS5_RS0102015 or gmk [WP_003133435.1]. MetaNetX MNXR69139.
- ATP + dADP ⇌ ADP + dATP in the cytoplasm. Nucleoside-Diphosphate Kinase (ATP:dADP) (EC 2.7.4.6), encoded by KS5_RS0103620 or WP_004257430.1. Rhea 27677; KEGG R01137; MetaNetX MNXR101940.
- ATP + Deoxyuridine → ADP + dUMP + H+ in the cytoplasm. Deoxyuridine Kinase (ATP:Deoxyuridine) (EC 2.7.1.145, 2.7.1.21), encoded by KS5_RS0110105 or I6G86_RS04630 [WP_014025253.1]. Rhea 28209; KEGG R02099; MetaNetX MNXR97817.
- dUMP + 5,10-Methylenetetrahydrofolate → 7,8-Dihydrofolate + dTMP in the cytoplasm. Thymidylate Synthase (EC 2.1.1.45), encoded by 1091039.4.1704_20.peg. KEGG R02101; MetaNetX MNXR104889.
- ATP + dTMP → ADP + dTDP in the cytoplasm. DTMP Kinase (EC 2.7.4.12, 2.7.4.13, 2.7.4.9), encoded by KS5_RS0100100 or WP_014024248.1. Rhea 13520; KEGG R02094; MetaNetX MNXR97804.
- AMP + dTTP ⇌ ADP + dTDP in the cytoplasm. adenylate kinase (dTTP), encoded by 1091039.4.9_17.peg.
- ATP + dTDP ⇌ ADP + dTTP in the cytoplasm. Nucleoside-Diphosphate Kinase (ATP:dTDP) (EC 2.7.4.6), encoded by KS5_RS0103620 or WP_004257430.1. Rhea 27685; KEGG R02093; MetaNetX MNXR101937.
- ATP + dUMP ⇌ ADP + dUDP in the cytoplasm. ATP:dUMP Phosphotransferase (EC 3.2.1.18), encoded by gmk [WP_003133435.1] or KS5_RS0102015 or WP_014024248.1. MetaNetX MNXR70065.
- AMP + dUTP ⇌ ADP + dUDP in the cytoplasm. adenylate kinase (dUTP), encoded by 1091039.4.9_17.peg.
- ATP + dUDP ⇌ ADP + dUTP in the cytoplasm. Nucleoside-Diphosphate Kinase (ATP:dUDP) (EC 2.7.4.6), encoded by KS5_RS0103620 or WP_004257430.1. Rhea 28585; KEGG R02331; MetaNetX MNXR101938.
- Deoxyuridine + phosphate ⇌ 2-Deoxy-D-ribose 1-phosphate + uracil in the cytoplasm. Deoxyuridine Phosphorylase (EC 2.4.2.1, 2.4.2.2, 2.4.2.3, 2.4.2.4), encoded by KS5_RS0107175 or KS5_RS0107180 or KS5_RS0109400 or WP_004256806.1 or WP_004258134.1 or WP_004258137.1. Rhea 22827; KEGG R02484; MetaNetX MNXR97818.
- H2O + Inosine → Hypoxanthine + D-ribose in the cytoplasm. Inosine hydrolase (EC 3.2.2.8), encoded by WP_019299737.1. MetaNetX MNXR69281.
- ATP + GDP ⇌ ADP + GTP in the cytoplasm. Nucleoside-Diphosphate Kinase (ATP:GDP) (EC 2.7.4.6), encoded by KS5_RS0103620 or WP_004257430.1. Rhea 27689; KEGG R00330; MetaNetX MNXR96119.
- ATP + dIDP ⇌ ADP + dITP(4-) in the cytoplasm. Nucleoside-Diphosphate Kinase (ATP:DIDP) (EC 2.7.4.6), encoded by WP_004257430.1. Rhea 30942; KEGG R03530; MetaNetX MNXR101934.
- ATP + UDP ⇌ ADP + UTP in the cytoplasm. Nucleoside-Diphosphate Kinase (ATP:UDP) (EC 2.7.4.6), encoded by 1091039.4.674_16.peg. Rhea 25101; KEGG R00156; MetaNetX MNXR101935.
- ATP + Ammonium + UTP → ADP + CTP + 2 H+ + phosphate in the cytoplasm. CTP Synthase (NH3) (EC 6.3.4.2), encoded by KS5_RS0106910. Rhea 16600; KEGG R00571; MetaNetX MNXR96944.
- Cytidine + UTP → CMP + H+ + UDP in the cytoplasm. UTPcytidine 5-phosphotransferase (EC 2.7.1.48), encoded by KS5_RS0105970 or udk [WP_003135541.1]. MetaNetX MNXR73672.
- Reduced thioredoxin + UTP → dUTP + H2O + Oxidized thioredoxin in the cytoplasm. ribonucleoside-triphosphate reductase (UTP) (EC 1.17.4.2), encoded by KS5_RS0110725. KEGG R02023; MetaNetX MNXR104079.
- AMP + UTP ⇌ ADP + UDP in the cytoplasm. Uridine triphosphate:AMP phosphotransferase (EC 2.7.4.10), encoded by 1091039.4.9_17.peg. MetaNetX MNXR73615.
- ATP + Nucleoside phosphate ⇌ ADP + Nucleoside diphosphate in the cytoplasm. ATP:nucleoside-phosphate phosphotransferase, encoded by gmk [WP_003133435.1] or KS5_RS0102015.
- Adenosine + phosphate ⇌ Adenine + alpha-D-Ribose 1-phosphate in the cytoplasm. Purine-Nucleoside Phosphorylase (Adenosine) (EC 2.4.2.1), encoded by KS5_RS0107180 or KS5_RS0107175 or WP_004258137.1 or WP_004258134.1. Rhea 27645; KEGG R01561; MetaNetX MNXR103343.
- phosphate + xanthosine ⇌ alpha-D-Ribose 1-phosphate + Xanthine in the cytoplasm. Purine-Nucleoside Phosphorylase (Xanthosine) (EC 2.4.2.-, 2.4.2.1), encoded by KS5_RS0107180 or KS5_RS0107175 or WP_004258134.1 or WP_004258137.1. Rhea 27641; KEGG R02297; MetaNetX MNXR103349.
- ADP + Reduced thioredoxin → dADP + H2O + Oxidized thioredoxin in the cytoplasm. Ribonucleoside-Diphosphate Reductase (ADP) (EC 1.17.4.1), encoded by KS5_RS0107390 and KS5_RS0107395 and KS5_RS0107400. KEGG R02017; MetaNetX MNXR104060.
- GDP + Reduced thioredoxin → dGDP + H2O + Oxidized thioredoxin in the cytoplasm. Ribonucleoside-Diphosphate Reductase (GDP) (EC 1.17.4.1), encoded by KS5_RS0107400 and KS5_RS0107395 and KS5_RS0107390. KEGG R02019; MetaNetX MNXR104062.
- AMP + dGTP ⇌ ADP + dGDP in the cytoplasm. adenylate kinase (dGTP), encoded by 1091039.4.9_17.peg.
- ATP + dGMP ⇌ ADP + dGDP in the cytoplasm. Deoxyguanylate Kinase (dGMP:ATP) (EC 2.7.4.12, 2.7.4.13, 2.7.4.8), encoded by gmk [WP_003133435.1] or KS5_RS0102015 or gmk [WP_003133435.1] or KS5_RS0102015. Rhea 12700; KEGG R02090; MetaNetX MNXR97320.
- ATP + dGDP ⇌ ADP + dGTP in the cytoplasm. Nucleoside-Diphosphate Kinase (ATP:dGDP) (EC 2.7.4.6), encoded by KS5_RS0103620 or WP_004257430.1. Rhea 27693; KEGG R01857; MetaNetX MNXR96118.
- dGTP + H2O → Deoxyguanosine + triphosphate(5-) in the cytoplasm. Nucleoside triphosphate tripolyhydrolase (EC 3.1.5.1), encoded by KS5_RS0102440. MetaNetX MNXR69563.
- ATP + Deoxyguanosine → ADP + dGMP + H+ in the cytoplasm. ATP:Deoxyguanosine 5-Phosphotransferase (EC 2.7.1.113), encoded by ((WP_019299361.1 or WP_003133439.1 or KS5_RS0102030 or KS5_RS0104235) and (KS5_RS0102030 or KS5_RS0104235)) or KS5_RS0104235 or KS5_RS0102030. MetaNetX MNXR1527.
- AMP + triphosphate(5-) ⇌ ADP + Diphosphate in the cytoplasm. adenylate kinase (Inorganic triphosphate) (EC 2.7.4.3), encoded by KS5_RS0100045 or I6G86_RS00945 [WP_003133767.1]. MetaNetX MNXR480.
- Reduced thioredoxin + UDP → dUDP + H2O + Oxidized thioredoxin in the cytoplasm. Ribonucleoside-Diphosphate Reductase (UDP) (EC 1.17.4.1), encoded by KS5_RS0107390 and KS5_RS0107395 and KS5_RS0107400. KEGG R02018; MetaNetX MNXR104066.
- ATP + Reduced thioredoxin → dATP + H2O + Oxidized thioredoxin in the cytoplasm. ribonucleoside-triphosphate reductase (ATP) (EC 1.17.4.2), encoded by KS5_RS0110725. KEGG R02014; MetaNetX MNXR104070.
- GTP + Reduced thioredoxin → dGTP + H2O + Oxidized thioredoxin in the cytoplasm. ribonucleoside-triphosphate reductase (GTP) (EC 1.17.4.2), encoded by KS5_RS0110725. KEGG R02020; MetaNetX MNXR104073.
- ATP + Thymidine → ADP + dTMP + H+ in the cytoplasm. Thymidine Kinase (ATP:Thymidine) (EC 2.7.1.145, 2.7.1.21), encoded by KS5_RS0110105 or I6G86_RS04630 [WP_014025253.1]. KEGG R01567; MetaNetX MNXR104885.
- ATP + UMP ⇌ ADP + UDP in the cytoplasm. UMP Kinase (EC 2.7.4.14, 2.7.4.22, 2.7.4.4), encoded by KS5_RS0100045 or I6G86_RS00945 [WP_003133767.1] or gmk [WP_003133435.1] or KS5_RS0102015. KEGG R00158; MetaNetX MNXR105118.
- L-aspartate + GTP + IMP → N6-(1,2-Dicarboxyethyl)-AMP + GDP + 2 H+ + phosphate in the cytoplasm. Adenylosuccinate Synthase (EC 6.3.4.4), encoded by 1091039.4.1880.peg. Rhea 15756; KEGG R01135; MetaNetX MNXR95495.
- Cytidine + ITP(3-) → CMP + H+ + IDP(3-) in the cytoplasm. ITPcytidine 5-phosphotransferase (EC 2.7.4.14), encoded by WP_019299838.1 or KS5_RS0104595. MetaNetX MNXR73711.
- ATP + IDP(3-) ⇌ ADP + ITP(3-) in the cytoplasm. Nucleoside-Diphosphate Kinase (ATP:IDP) (EC 2.7.4.6), encoded by KS5_RS0103620 or WP_004257430.1. Rhea 30350; KEGG R00722; MetaNetX MNXR101941.
- ATP + GMP ⇌ ADP + GDP in the cytoplasm. Guanylate Kinase (GMP:ATP) (EC 2.7.4.8), encoded by gmk [WP_003133435.1] or KS5_RS0102015 or KS5_RS0102015 or gmk [WP_003133435.1]. Rhea 20783; KEGG R00332; MetaNetX MNXR100144.
- GMP + 2 H+ + NADPH → IMP + NADP+ + Ammonium in the cytoplasm. GMP Reductase (EC 1.7.1.7), encoded by 1091039.4.1622.peg. Rhea 17188; KEGG R01134; MetaNetX MNXR100382.
- H2O + IMP + NAD+ → H+ + NADH + Xanthosine 5-phosphate in the cytoplasm. IMP Dehydrogenase (EC 1.1.1.205), encoded by 1091039.4.1735_19.peg. Rhea 11711; KEGG R01130; MetaNetX MNXR100830.
- ATP + L-glutamine + H2O + Xanthosine 5-phosphate → AMP + L-glutamate + GMP + 2 H+ + Diphosphate in the cytoplasm. GMP Synthase (EC 6.3.5.2), encoded by 1091039.4.240_17.peg. Rhea 11683; KEGG R01231; MetaNetX MNXR100384.

Genes: 1091039.4.9_17.peg, KS5_RS0100045, I6G86_RS00945, I6G86_RS00650, KS5_RS0100265, WP_003134016.1, KS5_RS0106710, I6G86_RS07925, KS5_RS0107110, KS5_RS0102080, WP_003133452.1, 1091039.4.1880.peg, KS5_RS0106910, KS5_RS0105970, udk, WP_019299838.1, KS5_RS0104595, WP_003133253.1, KS5_RS0110595, KS5_RS0102030, KS5_RS0104235, WP_019299361.1, WP_003133439.1, gmk, KS5_RS0102015, KS5_RS0100100, WP_014024248.1, KS5_RS0110105, I6G86_RS04630, KS5_RS0107175, KS5_RS0107180, KS5_RS0109400, WP_004256806.1, WP_004258134.1, WP_004258137.1, 1091039.4.1622.peg, 1091039.4.240_17.peg, 1091039.4.1735_19.peg, WP_019299737.1, KS5_RS0103620, WP_004257430.1, 1091039.4.674_16.peg, KS5_RS0102440, KS5_RS0107390, KS5_RS0107395, KS5_RS0107400, KS5_RS0110725, 1091039.4.1704_20.peg